One subsystem of filtered-Reactions.tbl (DriesClose/Validation-PaRMMoSaHN), a genome-scale metabolic model of an organism or community that the file does not name: 10 reactions and 6 genes.

1. (2R,3S)-3-methylmalate:NAD+ oxidoreductase, EC 1.1.1.85
   NAD + D-erythro-3-Methylmalate → CO2 + NADH + 2-Oxobutyrate  (cytosol)
   Genes: KDHFCO_06725

2. L-Leucine:2-oxoglutarate aminotransferase, EC 2.6.1.42
   2-Oxoglutarate + L-Leucine ⇌ L-Glutamate + 4MOP  (cytosol)
   Genes: KDHFCO_06155

3. L-Valine:2-oxoglutarate aminotransferase, EC 2.6.1.42
   2-Oxoglutarate + L-Valine ⇌ L-Glutamate + 3-Methyl-2-oxobutanoate  (cytosol)
   Genes: KDHFCO_06155

4. L-Isoleucine:2-oxoglutarate aminotransferase, EC 2.6.1.42
   2-Oxoglutarate + L-Isoleucine ⇌ L-Glutamate + 3MOP  (cytosol)
   Genes: KDHFCO_06155

5. acetyl-CoA:3-methyl-2-oxobutanoate C-acetyltransferase (thioester-hydrolysing, carboxymethyl-forming), EC 2.3.3.13, 4.1.3.12
   H2O + Acetyl-CoA + 3-Methyl-2-oxobutanoate → H+ + CoA + 2-Isopropylmalate  (cytosol)
   Genes: KDHFCO_06730 or KDHFCO_06735

6. 2-Isopropylmalate hydro-lyase, EC 4.2.1.33
   2-Isopropylmalate ⇌ H2O + 2-Isopropylmaleate  (cytosol)
   Genes: KDHFCO_06705 and KDHFCO_06715

7. 3-Isopropylmalate hydro-lyase, EC 4.2.1.33
   3-Isopropylmalate ⇌ H2O + 2-Isopropylmaleate  (cytosol)
   Genes: KDHFCO_06705 and KDHFCO_06715

8. 3-isopropylmalate dehydratase, EC 4.2.1.33
   2-Isopropylmalate ⇌ 3-Isopropylmalate  (cytosol)
   Genes: KDHFCO_06705 and KDHFCO_06715

9. 3-Isopropylmalate:NAD+ oxidoreductase, EC 1.1.1.85
   NAD + 3-Isopropylmalate ⇌ H+ + NADH + 2-isopropyl-3-oxosuccinate  (cytosol)
   Genes: KDHFCO_06725

10. 3-isopropylmalate dehydrogenase, EC 1.1.1.85
   NAD + 3-Isopropylmalate → CO2 + NADH + 4MOP  (cytosol)
   Genes: KDHFCO_06725

Subsystem: L-leucine biosynthesis